model_EMatrix_LB_no_low (opencobra/cobratoolbox): Reactions with no subsystem (part 80 of 85)
Organism: an organism or community that the file does not name
12155 reactions.

11091. tl_term_b3300_1_rib_RF2_2
   GTP C10H12N5O14P3 + 2 H2O + tl_term_b3300_1_rib_cplx2 -> EF-G.GDP + EF-Tu.GDP + RF2_mono_inact + RF3_mono.GDP_inact + Rrf_mono_inact + arg1_tRNA + b3300 [aa] + b3300_mRNA_2 + GDP C10H12N5O11P2 + 3 H+ + 3 Phosphate + rib_70

11092. tl_term_b3300_26_rib1
   26 RF1_mono + 26 RF3_mono.GDP + 26 Rrf_mono + rib_70_elo2_b3300_26_cplx <-> tl_term_b3300_26_rib_cplx

11093. tl_term_b3300_26_rib2
   26 GTP C10H12N5O14P3 + 52 H2O + tl_term_b3300_26_rib_cplx -> 26 EF-G.GDP + 26 EF-Tu.GDP + 26 RF1_mono_inact + 26 RF3_mono.GDP_inact + 26 Rrf_mono_inact + 26 arg1_tRNA + 26 b3300 [aa] + b3300_mRNA_2 + 26 GDP C10H12N5O11P2 + 78 H+ + 78 Phosphate + 26 rib_70

11094. tl_term_b3300_26_rib_RF2_1
   26 RF2_mono + 26 RF3_mono.GDP + 26 Rrf_mono + rib_70_elo2_b3300_26_cplx <-> tl_term_b3300_26_rib_cplx2

11095. tl_term_b3300_26_rib_RF2_2
   26 GTP C10H12N5O14P3 + 52 H2O + tl_term_b3300_26_rib_cplx2 -> 26 EF-G.GDP + 26 EF-Tu.GDP + 26 RF2_mono_inact + 26 RF3_mono.GDP_inact + 26 Rrf_mono_inact + 26 arg1_tRNA + 26 b3300 [aa] + b3300_mRNA_2 + 26 GDP C10H12N5O11P2 + 78 H+ + 78 Phosphate + 26 rib_70

11096. tl_term_b3301_1_rib1
   RF1_mono + RF3_mono.GDP + Rrf_mono + rib_70_elo2_b3301_1_cplx <-> tl_term_b3301_1_rib_cplx

11097. tl_term_b3301_1_rib2
   GTP C10H12N5O14P3 + 2 H2O + tl_term_b3301_1_rib_cplx -> EF-G.GDP + EF-Tu.GDP + RF1_mono_inact + RF3_mono.GDP_inact + Rrf_mono_inact + b3301 [aa] + b3301_mRNA_2 + GDP C10H12N5O11P2 + glu1_tRNA + 3 H+ + 3 Phosphate + rib_70

11098. b3301_CONV2
   b3301_mRNA_2 -> b3301_mRNA_1

11099. tl_term_b3301_1_rib_RF2_1
   RF2_mono + RF3_mono.GDP + Rrf_mono + rib_70_elo2_b3301_1_cplx <-> tl_term_b3301_1_rib_cplx2

11100. tl_term_b3301_1_rib_RF2_2
   GTP C10H12N5O14P3 + 2 H2O + tl_term_b3301_1_rib_cplx2 -> EF-G.GDP + EF-Tu.GDP + RF2_mono_inact + RF3_mono.GDP_inact + Rrf_mono_inact + b3301 [aa] + b3301_mRNA_2 + GDP C10H12N5O11P2 + glu1_tRNA + 3 H+ + 3 Phosphate + rib_70

11101. tl_term_b3301_4_rib1
   4 RF1_mono + 4 RF3_mono.GDP + 4 Rrf_mono + rib_70_elo2_b3301_4_cplx <-> tl_term_b3301_4_rib_cplx

11102. tl_term_b3301_4_rib2
   4 GTP C10H12N5O14P3 + 8 H2O + tl_term_b3301_4_rib_cplx -> 4 EF-G.GDP + 4 EF-Tu.GDP + 4 RF1_mono_inact + 4 RF3_mono.GDP_inact + 4 Rrf_mono_inact + 4 b3301 [aa] + b3301_mRNA_2 + 4 GDP C10H12N5O11P2 + 4 glu1_tRNA + 12 H+ + 12 Phosphate + 4 rib_70

11103. tl_term_b3301_4_rib_RF2_1
   4 RF2_mono + 4 RF3_mono.GDP + 4 Rrf_mono + rib_70_elo2_b3301_4_cplx <-> tl_term_b3301_4_rib_cplx2

11104. tl_term_b3301_4_rib_RF2_2
   4 GTP C10H12N5O14P3 + 8 H2O + tl_term_b3301_4_rib_cplx2 -> 4 EF-G.GDP + 4 EF-Tu.GDP + 4 RF2_mono_inact + 4 RF3_mono.GDP_inact + 4 Rrf_mono_inact + 4 b3301 [aa] + b3301_mRNA_2 + 4 GDP C10H12N5O11P2 + 4 glu1_tRNA + 12 H+ + 12 Phosphate + 4 rib_70

11105. tl_term_b3301_8_rib1
   8 RF1_mono + 8 RF3_mono.GDP + 8 Rrf_mono + rib_70_elo2_b3301_8_cplx <-> tl_term_b3301_8_rib_cplx

11106. tl_term_b3301_8_rib2
   8 GTP C10H12N5O14P3 + 16 H2O + tl_term_b3301_8_rib_cplx -> 8 EF-G.GDP + 8 EF-Tu.GDP + 8 RF1_mono_inact + 8 RF3_mono.GDP_inact + 8 Rrf_mono_inact + 8 b3301 [aa] + b3301_mRNA_2 + 8 GDP C10H12N5O11P2 + 8 glu1_tRNA + 24 H+ + 24 Phosphate + 8 rib_70

11107. tl_term_b3301_8_rib_RF2_1
   8 RF2_mono + 8 RF3_mono.GDP + 8 Rrf_mono + rib_70_elo2_b3301_8_cplx <-> tl_term_b3301_8_rib_cplx2

11108. tl_term_b3301_8_rib_RF2_2
   8 GTP C10H12N5O14P3 + 16 H2O + tl_term_b3301_8_rib_cplx2 -> 8 EF-G.GDP + 8 EF-Tu.GDP + 8 RF2_mono_inact + 8 RF3_mono.GDP_inact + 8 Rrf_mono_inact + 8 b3301 [aa] + b3301_mRNA_2 + 8 GDP C10H12N5O11P2 + 8 glu1_tRNA + 24 H+ + 24 Phosphate + 8 rib_70

11109. tl_term_b3302_1_rib1
   RF1_mono + RF3_mono.GDP + Rrf_mono + rib_70_elo2_b3302_1_cplx <-> tl_term_b3302_1_rib_cplx

11110. tl_term_b3302_1_rib2
   GTP C10H12N5O14P3 + 2 H2O + tl_term_b3302_1_rib_cplx -> EF-G.GDP + EF-Tu.GDP + RF1_mono_inact + RF3_mono.GDP_inact + Rrf_mono_inact + b3302 [aa] + b3302_mRNA_2 + GDP C10H12N5O11P2 + glu1_tRNA + 3 H+ + 3 Phosphate + rib_70

11111. b3302_CONV2
   b3302_mRNA_2 -> b3302_mRNA_1

11112. tl_term_b3302_1_rib_RF2_1
   RF2_mono + RF3_mono.GDP + Rrf_mono + rib_70_elo2_b3302_1_cplx <-> tl_term_b3302_1_rib_cplx2

11113. tl_term_b3302_1_rib_RF2_2
   GTP C10H12N5O14P3 + 2 H2O + tl_term_b3302_1_rib_cplx2 -> EF-G.GDP + EF-Tu.GDP + RF2_mono_inact + RF3_mono.GDP_inact + Rrf_mono_inact + b3302 [aa] + b3302_mRNA_2 + GDP C10H12N5O11P2 + glu1_tRNA + 3 H+ + 3 Phosphate + rib_70

11114. tl_term_b3302_3_rib1
   3 RF1_mono + 3 RF3_mono.GDP + 3 Rrf_mono + rib_70_elo2_b3302_3_cplx <-> tl_term_b3302_3_rib_cplx

11115. tl_term_b3302_3_rib2
   3 GTP C10H12N5O14P3 + 6 H2O + tl_term_b3302_3_rib_cplx -> 3 EF-G.GDP + 3 EF-Tu.GDP + 3 RF1_mono_inact + 3 RF3_mono.GDP_inact + 3 Rrf_mono_inact + 3 b3302 [aa] + b3302_mRNA_2 + 3 GDP C10H12N5O11P2 + 3 glu1_tRNA + 9 H+ + 9 Phosphate + 3 rib_70

11116. tl_term_b3302_3_rib_RF2_1
   3 RF2_mono + 3 RF3_mono.GDP + 3 Rrf_mono + rib_70_elo2_b3302_3_cplx <-> tl_term_b3302_3_rib_cplx2

11117. tl_term_b3302_3_rib_RF2_2
   3 GTP C10H12N5O14P3 + 6 H2O + tl_term_b3302_3_rib_cplx2 -> 3 EF-G.GDP + 3 EF-Tu.GDP + 3 RF2_mono_inact + 3 RF3_mono.GDP_inact + 3 Rrf_mono_inact + 3 b3302 [aa] + b3302_mRNA_2 + 3 GDP C10H12N5O11P2 + 3 glu1_tRNA + 9 H+ + 9 Phosphate + 3 rib_70

11118. tl_term_b3303_1_rib1
   RF1_mono + RF3_mono.GDP + Rrf_mono + rib_70_elo2_b3303_1_cplx <-> tl_term_b3303_1_rib_cplx

11119. tl_term_b3303_1_rib2
   GTP C10H12N5O14P3 + 2 H2O + tl_term_b3303_1_rib_cplx -> EF-G.GDP + EF-Tu.GDP + RF1_mono_inact + RF3_mono.GDP_inact + Rrf_mono_inact + b3303 [aa] + b3303_mRNA_2 + GDP C10H12N5O11P2 + 3 H+ + lys1_tRNA + 3 Phosphate + rib_70

11120. b3303_CONV2
   b3303_mRNA_2 -> b3303_mRNA_1

11121. tl_term_b3303_1_rib_RF2_1
   RF2_mono + RF3_mono.GDP + Rrf_mono + rib_70_elo2_b3303_1_cplx <-> tl_term_b3303_1_rib_cplx2

11122. tl_term_b3303_1_rib_RF2_2
   GTP C10H12N5O14P3 + 2 H2O + tl_term_b3303_1_rib_cplx2 -> EF-G.GDP + EF-Tu.GDP + RF2_mono_inact + RF3_mono.GDP_inact + Rrf_mono_inact + b3303 [aa] + b3303_mRNA_2 + GDP C10H12N5O11P2 + 3 H+ + lys1_tRNA + 3 Phosphate + rib_70

11123. tl_term_b3303_4_rib1
   4 RF1_mono + 4 RF3_mono.GDP + 4 Rrf_mono + rib_70_elo2_b3303_4_cplx <-> tl_term_b3303_4_rib_cplx

11124. tl_term_b3303_4_rib2
   4 GTP C10H12N5O14P3 + 8 H2O + tl_term_b3303_4_rib_cplx -> 4 EF-G.GDP + 4 EF-Tu.GDP + 4 RF1_mono_inact + 4 RF3_mono.GDP_inact + 4 Rrf_mono_inact + 4 b3303 [aa] + b3303_mRNA_2 + 4 GDP C10H12N5O11P2 + 12 H+ + 4 lys1_tRNA + 12 Phosphate + 4 rib_70

11125. tl_term_b3303_4_rib_RF2_1
   4 RF2_mono + 4 RF3_mono.GDP + 4 Rrf_mono + rib_70_elo2_b3303_4_cplx <-> tl_term_b3303_4_rib_cplx2

11126. tl_term_b3303_4_rib_RF2_2
   4 GTP C10H12N5O14P3 + 8 H2O + tl_term_b3303_4_rib_cplx2 -> 4 EF-G.GDP + 4 EF-Tu.GDP + 4 RF2_mono_inact + 4 RF3_mono.GDP_inact + 4 Rrf_mono_inact + 4 b3303 [aa] + b3303_mRNA_2 + 4 GDP C10H12N5O11P2 + 12 H+ + 4 lys1_tRNA + 12 Phosphate + 4 rib_70

11127. tl_term_b3303_9_rib1
   9 RF1_mono + 9 RF3_mono.GDP + 9 Rrf_mono + rib_70_elo2_b3303_9_cplx <-> tl_term_b3303_9_rib_cplx

11128. tl_term_b3303_9_rib2
   9 GTP C10H12N5O14P3 + 18 H2O + tl_term_b3303_9_rib_cplx -> 9 EF-G.GDP + 9 EF-Tu.GDP + 9 RF1_mono_inact + 9 RF3_mono.GDP_inact + 9 Rrf_mono_inact + 9 b3303 [aa] + b3303_mRNA_2 + 9 GDP C10H12N5O11P2 + 27 H+ + 9 lys1_tRNA + 27 Phosphate + 9 rib_70

11129. tl_term_b3303_9_rib_RF2_1
   9 RF2_mono + 9 RF3_mono.GDP + 9 Rrf_mono + rib_70_elo2_b3303_9_cplx <-> tl_term_b3303_9_rib_cplx2

11130. tl_term_b3303_9_rib_RF2_2
   9 GTP C10H12N5O14P3 + 18 H2O + tl_term_b3303_9_rib_cplx2 -> 9 EF-G.GDP + 9 EF-Tu.GDP + 9 RF2_mono_inact + 9 RF3_mono.GDP_inact + 9 Rrf_mono_inact + 9 b3303 [aa] + b3303_mRNA_2 + 9 GDP C10H12N5O11P2 + 27 H+ + 9 lys1_tRNA + 27 Phosphate + 9 rib_70

11131. tl_term_b3304_1_rib1
   RF1_mono + RF3_mono.GDP + Rrf_mono + rib_70_elo2_b3304_1_cplx <-> tl_term_b3304_1_rib_cplx

11132. tl_term_b3304_1_rib2
   GTP C10H12N5O14P3 + 2 H2O + tl_term_b3304_1_rib_cplx -> EF-G.GDP + EF-Tu.GDP + RF1_mono_inact + RF3_mono.GDP_inact + Rrf_mono_inact + b3304 [aa] + b3304_mRNA_2 + GDP C10H12N5O11P2 + 3 H+ + phe1_tRNA + 3 Phosphate + rib_70

11133. b3304_CONV2
   b3304_mRNA_2 -> b3304_mRNA_1

11134. tl_term_b3304_1_rib_RF2_1
   RF2_mono + RF3_mono.GDP + Rrf_mono + rib_70_elo2_b3304_1_cplx <-> tl_term_b3304_1_rib_cplx2

11135. tl_term_b3304_1_rib_RF2_2
   GTP C10H12N5O14P3 + 2 H2O + tl_term_b3304_1_rib_cplx2 -> EF-G.GDP + EF-Tu.GDP + RF2_mono_inact + RF3_mono.GDP_inact + Rrf_mono_inact + b3304 [aa] + b3304_mRNA_2 + GDP C10H12N5O11P2 + 3 H+ + phe1_tRNA + 3 Phosphate + rib_70

11136. tl_term_b3304_3_rib1
   3 RF1_mono + 3 RF3_mono.GDP + 3 Rrf_mono + rib_70_elo2_b3304_3_cplx <-> tl_term_b3304_3_rib_cplx

11137. tl_term_b3304_3_rib2
   3 GTP C10H12N5O14P3 + 6 H2O + tl_term_b3304_3_rib_cplx -> 3 EF-G.GDP + 3 EF-Tu.GDP + 3 RF1_mono_inact + 3 RF3_mono.GDP_inact + 3 Rrf_mono_inact + 3 b3304 [aa] + b3304_mRNA_2 + 3 GDP C10H12N5O11P2 + 9 H+ + 3 phe1_tRNA + 9 Phosphate + 3 rib_70

11138. tl_term_b3304_3_rib_RF2_1
   3 RF2_mono + 3 RF3_mono.GDP + 3 Rrf_mono + rib_70_elo2_b3304_3_cplx <-> tl_term_b3304_3_rib_cplx2

11139. tl_term_b3304_3_rib_RF2_2
   3 GTP C10H12N5O14P3 + 6 H2O + tl_term_b3304_3_rib_cplx2 -> 3 EF-G.GDP + 3 EF-Tu.GDP + 3 RF2_mono_inact + 3 RF3_mono.GDP_inact + 3 Rrf_mono_inact + 3 b3304 [aa] + b3304_mRNA_2 + 3 GDP C10H12N5O11P2 + 9 H+ + 3 phe1_tRNA + 9 Phosphate + 3 rib_70

11140. tl_term_b3304_6_rib1
   6 RF1_mono + 6 RF3_mono.GDP + 6 Rrf_mono + rib_70_elo2_b3304_6_cplx <-> tl_term_b3304_6_rib_cplx

11141. tl_term_b3304_6_rib2
   6 GTP C10H12N5O14P3 + 12 H2O + tl_term_b3304_6_rib_cplx -> 6 EF-G.GDP + 6 EF-Tu.GDP + 6 RF1_mono_inact + 6 RF3_mono.GDP_inact + 6 Rrf_mono_inact + 6 b3304 [aa] + b3304_mRNA_2 + 6 GDP C10H12N5O11P2 + 18 H+ + 6 phe1_tRNA + 18 Phosphate + 6 rib_70

11142. tl_term_b3304_6_rib_RF2_1
   6 RF2_mono + 6 RF3_mono.GDP + 6 Rrf_mono + rib_70_elo2_b3304_6_cplx <-> tl_term_b3304_6_rib_cplx2

11143. tl_term_b3304_6_rib_RF2_2
   6 GTP C10H12N5O14P3 + 12 H2O + tl_term_b3304_6_rib_cplx2 -> 6 EF-G.GDP + 6 EF-Tu.GDP + 6 RF2_mono_inact + 6 RF3_mono.GDP_inact + 6 Rrf_mono_inact + 6 b3304 [aa] + b3304_mRNA_2 + 6 GDP C10H12N5O11P2 + 18 H+ + 6 phe1_tRNA + 18 Phosphate + 6 rib_70

11144. tl_term_b3305_10_rib1
   10 RF1_mono + 10 RF3_mono.GDP + 10 Rrf_mono + rib_70_elo2_b3305_10_cplx <-> tl_term_b3305_10_rib_cplx

11145. tl_term_b3305_10_rib2
   10 GTP C10H12N5O14P3 + 20 H2O + tl_term_b3305_10_rib_cplx -> 10 EF-G.GDP + 10 EF-Tu.GDP + 10 RF1_mono_inact + 10 RF3_mono.GDP_inact + 10 Rrf_mono_inact + 10 b3305 [aa] + b3305_mRNA_2 + 10 GDP C10H12N5O11P2 + 30 H+ + 10 lys1_tRNA + 30 Phosphate + 10 rib_70

11146. b3305_CONV2
   b3305_mRNA_2 -> b3305_mRNA_1

11147. tl_term_b3305_10_rib_RF2_1
   10 RF2_mono + 10 RF3_mono.GDP + 10 Rrf_mono + rib_70_elo2_b3305_10_cplx <-> tl_term_b3305_10_rib_cplx2

11148. tl_term_b3305_10_rib_RF2_2
   10 GTP C10H12N5O14P3 + 20 H2O + tl_term_b3305_10_rib_cplx2 -> 10 EF-G.GDP + 10 EF-Tu.GDP + 10 RF2_mono_inact + 10 RF3_mono.GDP_inact + 10 Rrf_mono_inact + 10 b3305 [aa] + b3305_mRNA_2 + 10 GDP C10H12N5O11P2 + 30 H+ + 10 lys1_tRNA + 30 Phosphate + 10 rib_70

11149. tl_term_b3305_1_rib1
   RF1_mono + RF3_mono.GDP + Rrf_mono + rib_70_elo2_b3305_1_cplx <-> tl_term_b3305_1_rib_cplx

11150. tl_term_b3305_1_rib2
   GTP C10H12N5O14P3 + 2 H2O + tl_term_b3305_1_rib_cplx -> EF-G.GDP + EF-Tu.GDP + RF1_mono_inact + RF3_mono.GDP_inact + Rrf_mono_inact + b3305 [aa] + b3305_mRNA_2 + GDP C10H12N5O11P2 + 3 H+ + lys1_tRNA + 3 Phosphate + rib_70

11151. tl_term_b3305_1_rib_RF2_1
   RF2_mono + RF3_mono.GDP + Rrf_mono + rib_70_elo2_b3305_1_cplx <-> tl_term_b3305_1_rib_cplx2

11152. tl_term_b3305_1_rib_RF2_2
   GTP C10H12N5O14P3 + 2 H2O + tl_term_b3305_1_rib_cplx2 -> EF-G.GDP + EF-Tu.GDP + RF2_mono_inact + RF3_mono.GDP_inact + Rrf_mono_inact + b3305 [aa] + b3305_mRNA_2 + GDP C10H12N5O11P2 + 3 H+ + lys1_tRNA + 3 Phosphate + rib_70

11153. tl_term_b3305_5_rib1
   5 RF1_mono + 5 RF3_mono.GDP + 5 Rrf_mono + rib_70_elo2_b3305_5_cplx <-> tl_term_b3305_5_rib_cplx

11154. tl_term_b3305_5_rib2
   5 GTP C10H12N5O14P3 + 10 H2O + tl_term_b3305_5_rib_cplx -> 5 EF-G.GDP + 5 EF-Tu.GDP + 5 RF1_mono_inact + 5 RF3_mono.GDP_inact + 5 Rrf_mono_inact + 5 b3305 [aa] + b3305_mRNA_2 + 5 GDP C10H12N5O11P2 + 15 H+ + 5 lys1_tRNA + 15 Phosphate + 5 rib_70

11155. tl_term_b3305_5_rib_RF2_1
   5 RF2_mono + 5 RF3_mono.GDP + 5 Rrf_mono + rib_70_elo2_b3305_5_cplx <-> tl_term_b3305_5_rib_cplx2

11156. tl_term_b3305_5_rib_RF2_2
   5 GTP C10H12N5O14P3 + 10 H2O + tl_term_b3305_5_rib_cplx2 -> 5 EF-G.GDP + 5 EF-Tu.GDP + 5 RF2_mono_inact + 5 RF3_mono.GDP_inact + 5 Rrf_mono_inact + 5 b3305 [aa] + b3305_mRNA_2 + 5 GDP C10H12N5O11P2 + 15 H+ + 5 lys1_tRNA + 15 Phosphate + 5 rib_70

11157. tl_term_b3306_1_rib1
   RF1_mono + RF3_mono.GDP + Rrf_mono + rib_70_elo2_b3306_1_cplx <-> tl_term_b3306_1_rib_cplx

11158. tl_term_b3306_1_rib2
   GTP C10H12N5O14P3 + 2 H2O + tl_term_b3306_1_rib_cplx -> EF-G.GDP + EF-Tu.GDP + RF1_mono_inact + RF3_mono.GDP_inact + Rrf_mono_inact + ala2_tRNA + b3306 [aa] + b3306_mRNA_2 + GDP C10H12N5O11P2 + 3 H+ + 3 Phosphate + rib_70

11159. b3306_CONV2
   b3306_mRNA_2 -> b3306_mRNA_1

11160. tl_term_b3306_1_rib_RF2_1
   RF2_mono + RF3_mono.GDP + Rrf_mono + rib_70_elo2_b3306_1_cplx <-> tl_term_b3306_1_rib_cplx2

11161. tl_term_b3306_1_rib_RF2_2
   GTP C10H12N5O14P3 + 2 H2O + tl_term_b3306_1_rib_cplx2 -> EF-G.GDP + EF-Tu.GDP + RF2_mono_inact + RF3_mono.GDP_inact + Rrf_mono_inact + ala2_tRNA + b3306 [aa] + b3306_mRNA_2 + GDP C10H12N5O11P2 + 3 H+ + 3 Phosphate + rib_70

11162. tl_term_b3306_3_rib1
   3 RF1_mono + 3 RF3_mono.GDP + 3 Rrf_mono + rib_70_elo2_b3306_3_cplx <-> tl_term_b3306_3_rib_cplx

11163. tl_term_b3306_3_rib2
   3 GTP C10H12N5O14P3 + 6 H2O + tl_term_b3306_3_rib_cplx -> 3 EF-G.GDP + 3 EF-Tu.GDP + 3 RF1_mono_inact + 3 RF3_mono.GDP_inact + 3 Rrf_mono_inact + 3 ala2_tRNA + 3 b3306 [aa] + b3306_mRNA_2 + 3 GDP C10H12N5O11P2 + 9 H+ + 9 Phosphate + 3 rib_70

11164. tl_term_b3306_3_rib_RF2_1
   3 RF2_mono + 3 RF3_mono.GDP + 3 Rrf_mono + rib_70_elo2_b3306_3_cplx <-> tl_term_b3306_3_rib_cplx2

11165. tl_term_b3306_3_rib_RF2_2
   3 GTP C10H12N5O14P3 + 6 H2O + tl_term_b3306_3_rib_cplx2 -> 3 EF-G.GDP + 3 EF-Tu.GDP + 3 RF2_mono_inact + 3 RF3_mono.GDP_inact + 3 Rrf_mono_inact + 3 ala2_tRNA + 3 b3306 [aa] + b3306_mRNA_2 + 3 GDP C10H12N5O11P2 + 9 H+ + 9 Phosphate + 3 rib_70

11166. tl_term_b3306_7_rib1
   7 RF1_mono + 7 RF3_mono.GDP + 7 Rrf_mono + rib_70_elo2_b3306_7_cplx <-> tl_term_b3306_7_rib_cplx

11167. tl_term_b3306_7_rib2
   7 GTP C10H12N5O14P3 + 14 H2O + tl_term_b3306_7_rib_cplx -> 7 EF-G.GDP + 7 EF-Tu.GDP + 7 RF1_mono_inact + 7 RF3_mono.GDP_inact + 7 Rrf_mono_inact + 7 ala2_tRNA + 7 b3306 [aa] + b3306_mRNA_2 + 7 GDP C10H12N5O11P2 + 21 H+ + 21 Phosphate + 7 rib_70

11168. tl_term_b3306_7_rib_RF2_1
   7 RF2_mono + 7 RF3_mono.GDP + 7 Rrf_mono + rib_70_elo2_b3306_7_cplx <-> tl_term_b3306_7_rib_cplx2

11169. tl_term_b3306_7_rib_RF2_2
   7 GTP C10H12N5O14P3 + 14 H2O + tl_term_b3306_7_rib_cplx2 -> 7 EF-G.GDP + 7 EF-Tu.GDP + 7 RF2_mono_inact + 7 RF3_mono.GDP_inact + 7 Rrf_mono_inact + 7 ala2_tRNA + 7 b3306 [aa] + b3306_mRNA_2 + 7 GDP C10H12N5O11P2 + 21 H+ + 21 Phosphate + 7 rib_70

11170. tl_term_b3307_1_rib1
   RF1_mono + RF3_mono.GDP + Rrf_mono + rib_70_elo2_b3307_1_cplx <-> tl_term_b3307_1_rib_cplx

11171. tl_term_b3307_1_rib2
   GTP C10H12N5O14P3 + 2 H2O + tl_term_b3307_1_rib_cplx -> EF-G.GDP + EF-Tu.GDP + RF1_mono_inact + RF3_mono.GDP_inact + Rrf_mono_inact + b3307 [aa] + b3307_mRNA_2 + GDP C10H12N5O11P2 + 3 H+ + 3 Phosphate + rib_70 + trpT_tRNA

11172. b3307_CONV2
   b3307_mRNA_2 -> b3307_mRNA_1

11173. tl_term_b3307_1_rib_RF2_1
   RF2_mono + RF3_mono.GDP + Rrf_mono + rib_70_elo2_b3307_1_cplx <-> tl_term_b3307_1_rib_cplx2

11174. tl_term_b3307_1_rib_RF2_2
   GTP C10H12N5O14P3 + 2 H2O + tl_term_b3307_1_rib_cplx2 -> EF-G.GDP + EF-Tu.GDP + RF2_mono_inact + RF3_mono.GDP_inact + Rrf_mono_inact + b3307 [aa] + b3307_mRNA_2 + GDP C10H12N5O11P2 + 3 H+ + 3 Phosphate + rib_70 + trpT_tRNA

11175. tl_term_b3307_2_rib1
   2 RF1_mono + 2 RF3_mono.GDP + 2 Rrf_mono + rib_70_elo2_b3307_2_cplx <-> tl_term_b3307_2_rib_cplx

11176. tl_term_b3307_2_rib2
   2 GTP C10H12N5O14P3 + 4 H2O + tl_term_b3307_2_rib_cplx -> 2 EF-G.GDP + 2 EF-Tu.GDP + 2 RF1_mono_inact + 2 RF3_mono.GDP_inact + 2 Rrf_mono_inact + 2 b3307 [aa] + b3307_mRNA_2 + 2 GDP C10H12N5O11P2 + 6 H+ + 6 Phosphate + 2 rib_70 + 2 trpT_tRNA

11177. tl_term_b3307_2_rib_RF2_1
   2 RF2_mono + 2 RF3_mono.GDP + 2 Rrf_mono + rib_70_elo2_b3307_2_cplx <-> tl_term_b3307_2_rib_cplx2

11178. tl_term_b3307_2_rib_RF2_2
   2 GTP C10H12N5O14P3 + 4 H2O + tl_term_b3307_2_rib_cplx2 -> 2 EF-G.GDP + 2 EF-Tu.GDP + 2 RF2_mono_inact + 2 RF3_mono.GDP_inact + 2 Rrf_mono_inact + 2 b3307 [aa] + b3307_mRNA_2 + 2 GDP C10H12N5O11P2 + 6 H+ + 6 Phosphate + 2 rib_70 + 2 trpT_tRNA

11179. tl_term_b3307_5_rib1
   5 RF1_mono + 5 RF3_mono.GDP + 5 Rrf_mono + rib_70_elo2_b3307_5_cplx <-> tl_term_b3307_5_rib_cplx

11180. tl_term_b3307_5_rib2
   5 GTP C10H12N5O14P3 + 10 H2O + tl_term_b3307_5_rib_cplx -> 5 EF-G.GDP + 5 EF-Tu.GDP + 5 RF1_mono_inact + 5 RF3_mono.GDP_inact + 5 Rrf_mono_inact + 5 b3307 [aa] + b3307_mRNA_2 + 5 GDP C10H12N5O11P2 + 15 H+ + 15 Phosphate + 5 rib_70 + 5 trpT_tRNA

11181. tl_term_b3307_5_rib_RF2_1
   5 RF2_mono + 5 RF3_mono.GDP + 5 Rrf_mono + rib_70_elo2_b3307_5_cplx <-> tl_term_b3307_5_rib_cplx2

11182. tl_term_b3307_5_rib_RF2_2
   5 GTP C10H12N5O14P3 + 10 H2O + tl_term_b3307_5_rib_cplx2 -> 5 EF-G.GDP + 5 EF-Tu.GDP + 5 RF2_mono_inact + 5 RF3_mono.GDP_inact + 5 Rrf_mono_inact + 5 b3307 [aa] + b3307_mRNA_2 + 5 GDP C10H12N5O11P2 + 15 H+ + 15 Phosphate + 5 rib_70 + 5 trpT_tRNA

11183. tl_term_b3308_10_rib1
   10 RF1_mono + 10 RF3_mono.GDP + 10 Rrf_mono + rib_70_elo2_b3308_10_cplx <-> tl_term_b3308_10_rib_cplx

11184. tl_term_b3308_10_rib2
   10 GTP C10H12N5O14P3 + 20 H2O + tl_term_b3308_10_rib_cplx -> 10 EF-G.GDP + 10 EF-Tu.GDP + 10 RF1_mono_inact + 10 RF3_mono.GDP_inact + 10 Rrf_mono_inact + 10 b3308 [aa] + b3308_mRNA_2 + 10 GDP C10H12N5O11P2 + 30 H+ + 10 lys1_tRNA + 30 Phosphate + 10 rib_70

11185. b3308_CONV2
   b3308_mRNA_2 -> b3308_mRNA_1

11186. tl_term_b3308_10_rib_RF2_1
   10 RF2_mono + 10 RF3_mono.GDP + 10 Rrf_mono + rib_70_elo2_b3308_10_cplx <-> tl_term_b3308_10_rib_cplx2

11187. tl_term_b3308_10_rib_RF2_2
   10 GTP C10H12N5O14P3 + 20 H2O + tl_term_b3308_10_rib_cplx2 -> 10 EF-G.GDP + 10 EF-Tu.GDP + 10 RF2_mono_inact + 10 RF3_mono.GDP_inact + 10 Rrf_mono_inact + 10 b3308 [aa] + b3308_mRNA_2 + 10 GDP C10H12N5O11P2 + 30 H+ + 10 lys1_tRNA + 30 Phosphate + 10 rib_70

11188. tl_term_b3308_1_rib1
   RF1_mono + RF3_mono.GDP + Rrf_mono + rib_70_elo2_b3308_1_cplx <-> tl_term_b3308_1_rib_cplx

11189. tl_term_b3308_1_rib2
   GTP C10H12N5O14P3 + 2 H2O + tl_term_b3308_1_rib_cplx -> EF-G.GDP + EF-Tu.GDP + RF1_mono_inact + RF3_mono.GDP_inact + Rrf_mono_inact + b3308 [aa] + b3308_mRNA_2 + GDP C10H12N5O11P2 + 3 H+ + lys1_tRNA + 3 Phosphate + rib_70

11190. tl_term_b3308_1_rib_RF2_1
   RF2_mono + RF3_mono.GDP + Rrf_mono + rib_70_elo2_b3308_1_cplx <-> tl_term_b3308_1_rib_cplx2

11191. tl_term_b3308_1_rib_RF2_2
   GTP C10H12N5O14P3 + 2 H2O + tl_term_b3308_1_rib_cplx2 -> EF-G.GDP + EF-Tu.GDP + RF2_mono_inact + RF3_mono.GDP_inact + Rrf_mono_inact + b3308 [aa] + b3308_mRNA_2 + GDP C10H12N5O11P2 + 3 H+ + lys1_tRNA + 3 Phosphate + rib_70

11192. tl_term_b3308_5_rib1
   5 RF1_mono + 5 RF3_mono.GDP + 5 Rrf_mono + rib_70_elo2_b3308_5_cplx <-> tl_term_b3308_5_rib_cplx

11193. tl_term_b3308_5_rib2
   5 GTP C10H12N5O14P3 + 10 H2O + tl_term_b3308_5_rib_cplx -> 5 EF-G.GDP + 5 EF-Tu.GDP + 5 RF1_mono_inact + 5 RF3_mono.GDP_inact + 5 Rrf_mono_inact + 5 b3308 [aa] + b3308_mRNA_2 + 5 GDP C10H12N5O11P2 + 15 H+ + 5 lys1_tRNA + 15 Phosphate + 5 rib_70

11194. tl_term_b3308_5_rib_RF2_1
   5 RF2_mono + 5 RF3_mono.GDP + 5 Rrf_mono + rib_70_elo2_b3308_5_cplx <-> tl_term_b3308_5_rib_cplx2

11195. tl_term_b3308_5_rib_RF2_2
   5 GTP C10H12N5O14P3 + 10 H2O + tl_term_b3308_5_rib_cplx2 -> 5 EF-G.GDP + 5 EF-Tu.GDP + 5 RF2_mono_inact + 5 RF3_mono.GDP_inact + 5 Rrf_mono_inact + 5 b3308 [aa] + b3308_mRNA_2 + 5 GDP C10H12N5O11P2 + 15 H+ + 5 lys1_tRNA + 15 Phosphate + 5 rib_70

11196. tl_term_b3309_1_rib1
   RF1_mono + RF3_mono.GDP + Rrf_mono + rib_70_elo2_b3309_1_cplx <-> tl_term_b3309_1_rib_cplx

11197. tl_term_b3309_1_rib2
   GTP C10H12N5O14P3 + 2 H2O + tl_term_b3309_1_rib_cplx -> EF-G.GDP + EF-Tu.GDP + RF1_mono_inact + RF3_mono.GDP_inact + Rrf_mono_inact + b3309 [aa] + b3309_mRNA_2 + GDP C10H12N5O11P2 + 3 H+ + lys1_tRNA + 3 Phosphate + rib_70

11198. b3309_CONV2
   b3309_mRNA_2 -> b3309_mRNA_1

11199. tl_term_b3309_1_rib_RF2_1
   RF2_mono + RF3_mono.GDP + Rrf_mono + rib_70_elo2_b3309_1_cplx <-> tl_term_b3309_1_rib_cplx2

11200. tl_term_b3309_1_rib_RF2_2
   GTP C10H12N5O14P3 + 2 H2O + tl_term_b3309_1_rib_cplx2 -> EF-G.GDP + EF-Tu.GDP + RF2_mono_inact + RF3_mono.GDP_inact + Rrf_mono_inact + b3309 [aa] + b3309_mRNA_2 + GDP C10H12N5O11P2 + 3 H+ + lys1_tRNA + 3 Phosphate + rib_70

11201. tl_term_b3309_3_rib1
   3 RF1_mono + 3 RF3_mono.GDP + 3 Rrf_mono + rib_70_elo2_b3309_3_cplx <-> tl_term_b3309_3_rib_cplx

11202. tl_term_b3309_3_rib2
   3 GTP C10H12N5O14P3 + 6 H2O + tl_term_b3309_3_rib_cplx -> 3 EF-G.GDP + 3 EF-Tu.GDP + 3 RF1_mono_inact + 3 RF3_mono.GDP_inact + 3 Rrf_mono_inact + 3 b3309 [aa] + b3309_mRNA_2 + 3 GDP C10H12N5O11P2 + 9 H+ + 3 lys1_tRNA + 9 Phosphate + 3 rib_70

11203. tl_term_b3309_3_rib_RF2_1
   3 RF2_mono + 3 RF3_mono.GDP + 3 Rrf_mono + rib_70_elo2_b3309_3_cplx <-> tl_term_b3309_3_rib_cplx2

11204. tl_term_b3309_3_rib_RF2_2
   3 GTP C10H12N5O14P3 + 6 H2O + tl_term_b3309_3_rib_cplx2 -> 3 EF-G.GDP + 3 EF-Tu.GDP + 3 RF2_mono_inact + 3 RF3_mono.GDP_inact + 3 Rrf_mono_inact + 3 b3309 [aa] + b3309_mRNA_2 + 3 GDP C10H12N5O11P2 + 9 H+ + 3 lys1_tRNA + 9 Phosphate + 3 rib_70

11205. tl_term_b3309_6_rib1
   6 RF1_mono + 6 RF3_mono.GDP + 6 Rrf_mono + rib_70_elo2_b3309_6_cplx <-> tl_term_b3309_6_rib_cplx

11206. tl_term_b3309_6_rib2
   6 GTP C10H12N5O14P3 + 12 H2O + tl_term_b3309_6_rib_cplx -> 6 EF-G.GDP + 6 EF-Tu.GDP + 6 RF1_mono_inact + 6 RF3_mono.GDP_inact + 6 Rrf_mono_inact + 6 b3309 [aa] + b3309_mRNA_2 + 6 GDP C10H12N5O11P2 + 18 H+ + 6 lys1_tRNA + 18 Phosphate + 6 rib_70

11207. tl_term_b3309_6_rib_RF2_1
   6 RF2_mono + 6 RF3_mono.GDP + 6 Rrf_mono + rib_70_elo2_b3309_6_cplx <-> tl_term_b3309_6_rib_cplx2

11208. tl_term_b3309_6_rib_RF2_2
   6 GTP C10H12N5O14P3 + 12 H2O + tl_term_b3309_6_rib_cplx2 -> 6 EF-G.GDP + 6 EF-Tu.GDP + 6 RF2_mono_inact + 6 RF3_mono.GDP_inact + 6 Rrf_mono_inact + 6 b3309 [aa] + b3309_mRNA_2 + 6 GDP C10H12N5O11P2 + 18 H+ + 6 lys1_tRNA + 18 Phosphate + 6 rib_70

11209. tl_term_b3310_1_rib1
   RF1_mono + RF3_mono.GDP + Rrf_mono + rib_70_elo2_b3310_1_cplx <-> tl_term_b3310_1_rib_cplx

11210. tl_term_b3310_1_rib2
   GTP C10H12N5O14P3 + 2 H2O + tl_term_b3310_1_rib_cplx -> EF-G.GDP + EF-Tu.GDP + RF1_mono_inact + RF3_mono.GDP_inact + Rrf_mono_inact + b3310 [aa] + b3310_mRNA_2 + GDP C10H12N5O11P2 + 3 H+ + leuU_tRNA + 3 Phosphate + rib_70

11211. b3310_CONV2
   b3310_mRNA_2 -> b3310_mRNA_1

11212. tl_term_b3310_1_rib_RF2_1
   RF2_mono + RF3_mono.GDP + Rrf_mono + rib_70_elo2_b3310_1_cplx <-> tl_term_b3310_1_rib_cplx2

11213. tl_term_b3310_1_rib_RF2_2
   GTP C10H12N5O14P3 + 2 H2O + tl_term_b3310_1_rib_cplx2 -> EF-G.GDP + EF-Tu.GDP + RF2_mono_inact + RF3_mono.GDP_inact + Rrf_mono_inact + b3310 [aa] + b3310_mRNA_2 + GDP C10H12N5O11P2 + 3 H+ + leuU_tRNA + 3 Phosphate + rib_70

11214. tl_term_b3310_3_rib1
   3 RF1_mono + 3 RF3_mono.GDP + 3 Rrf_mono + rib_70_elo2_b3310_3_cplx <-> tl_term_b3310_3_rib_cplx

11215. tl_term_b3310_3_rib2
   3 GTP C10H12N5O14P3 + 6 H2O + tl_term_b3310_3_rib_cplx -> 3 EF-G.GDP + 3 EF-Tu.GDP + 3 RF1_mono_inact + 3 RF3_mono.GDP_inact + 3 Rrf_mono_inact + 3 b3310 [aa] + b3310_mRNA_2 + 3 GDP C10H12N5O11P2 + 9 H+ + 3 leuU_tRNA + 9 Phosphate + 3 rib_70

11216. tl_term_b3310_3_rib_RF2_1
   3 RF2_mono + 3 RF3_mono.GDP + 3 Rrf_mono + rib_70_elo2_b3310_3_cplx <-> tl_term_b3310_3_rib_cplx2

11217. tl_term_b3310_3_rib_RF2_2
   3 GTP C10H12N5O14P3 + 6 H2O + tl_term_b3310_3_rib_cplx2 -> 3 EF-G.GDP + 3 EF-Tu.GDP + 3 RF2_mono_inact + 3 RF3_mono.GDP_inact + 3 Rrf_mono_inact + 3 b3310 [aa] + b3310_mRNA_2 + 3 GDP C10H12N5O11P2 + 9 H+ + 3 leuU_tRNA + 9 Phosphate + 3 rib_70

11218. tl_term_b3310_7_rib1
   7 RF1_mono + 7 RF3_mono.GDP + 7 Rrf_mono + rib_70_elo2_b3310_7_cplx <-> tl_term_b3310_7_rib_cplx

11219. tl_term_b3310_7_rib2
   7 GTP C10H12N5O14P3 + 14 H2O + tl_term_b3310_7_rib_cplx -> 7 EF-G.GDP + 7 EF-Tu.GDP + 7 RF1_mono_inact + 7 RF3_mono.GDP_inact + 7 Rrf_mono_inact + 7 b3310 [aa] + b3310_mRNA_2 + 7 GDP C10H12N5O11P2 + 21 H+ + 7 leuU_tRNA + 21 Phosphate + 7 rib_70

11220. tl_term_b3310_7_rib_RF2_1
   7 RF2_mono + 7 RF3_mono.GDP + 7 Rrf_mono + rib_70_elo2_b3310_7_cplx <-> tl_term_b3310_7_rib_cplx2

11221. tl_term_b3310_7_rib_RF2_2
   7 GTP C10H12N5O14P3 + 14 H2O + tl_term_b3310_7_rib_cplx2 -> 7 EF-G.GDP + 7 EF-Tu.GDP + 7 RF2_mono_inact + 7 RF3_mono.GDP_inact + 7 Rrf_mono_inact + 7 b3310 [aa] + b3310_mRNA_2 + 7 GDP C10H12N5O11P2 + 21 H+ + 7 leuU_tRNA + 21 Phosphate + 7 rib_70

11222. tl_term_b3311_1_rib1
   RF1_mono + RF3_mono.GDP + Rrf_mono + rib_70_elo2_b3311_1_cplx <-> tl_term_b3311_1_rib_cplx

11223. tl_term_b3311_1_rib2
   GTP C10H12N5O14P3 + 2 H2O + tl_term_b3311_1_rib_cplx -> EF-G.GDP + EF-Tu.GDP + RF1_mono_inact + RF3_mono.GDP_inact + Rrf_mono_inact + b3311 [aa] + b3311_mRNA_2 + GDP C10H12N5O11P2 + 3 H+ + leu1_tRNA + 3 Phosphate + rib_70

11224. b3311_CONV2
   b3311_mRNA_2 -> b3311_mRNA_1

11225. tl_term_b3311_1_rib_RF2_1
   RF2_mono + RF3_mono.GDP + Rrf_mono + rib_70_elo2_b3311_1_cplx <-> tl_term_b3311_1_rib_cplx2

11226. tl_term_b3311_1_rib_RF2_2
   GTP C10H12N5O14P3 + 2 H2O + tl_term_b3311_1_rib_cplx2 -> EF-G.GDP + EF-Tu.GDP + RF2_mono_inact + RF3_mono.GDP_inact + Rrf_mono_inact + b3311 [aa] + b3311_mRNA_2 + GDP C10H12N5O11P2 + 3 H+ + leu1_tRNA + 3 Phosphate + rib_70

11227. tl_term_b3311_2_rib1
   2 RF1_mono + 2 RF3_mono.GDP + 2 Rrf_mono + rib_70_elo2_b3311_2_cplx <-> tl_term_b3311_2_rib_cplx

11228. tl_term_b3311_2_rib2
   2 GTP C10H12N5O14P3 + 4 H2O + tl_term_b3311_2_rib_cplx -> 2 EF-G.GDP + 2 EF-Tu.GDP + 2 RF1_mono_inact + 2 RF3_mono.GDP_inact + 2 Rrf_mono_inact + 2 b3311 [aa] + b3311_mRNA_2 + 2 GDP C10H12N5O11P2 + 6 H+ + 2 leu1_tRNA + 6 Phosphate + 2 rib_70

11229. tl_term_b3311_2_rib_RF2_1
   2 RF2_mono + 2 RF3_mono.GDP + 2 Rrf_mono + rib_70_elo2_b3311_2_cplx <-> tl_term_b3311_2_rib_cplx2

11230. tl_term_b3311_2_rib_RF2_2
   2 GTP C10H12N5O14P3 + 4 H2O + tl_term_b3311_2_rib_cplx2 -> 2 EF-G.GDP + 2 EF-Tu.GDP + 2 RF2_mono_inact + 2 RF3_mono.GDP_inact + 2 Rrf_mono_inact + 2 b3311 [aa] + b3311_mRNA_2 + 2 GDP C10H12N5O11P2 + 6 H+ + 2 leu1_tRNA + 6 Phosphate + 2 rib_70

11231. tl_term_b3311_4_rib1
   4 RF1_mono + 4 RF3_mono.GDP + 4 Rrf_mono + rib_70_elo2_b3311_4_cplx <-> tl_term_b3311_4_rib_cplx

11232. tl_term_b3311_4_rib2
   4 GTP C10H12N5O14P3 + 8 H2O + tl_term_b3311_4_rib_cplx -> 4 EF-G.GDP + 4 EF-Tu.GDP + 4 RF1_mono_inact + 4 RF3_mono.GDP_inact + 4 Rrf_mono_inact + 4 b3311 [aa] + b3311_mRNA_2 + 4 GDP C10H12N5O11P2 + 12 H+ + 4 leu1_tRNA + 12 Phosphate + 4 rib_70

11233. tl_term_b3311_4_rib_RF2_1
   4 RF2_mono + 4 RF3_mono.GDP + 4 Rrf_mono + rib_70_elo2_b3311_4_cplx <-> tl_term_b3311_4_rib_cplx2

11234. tl_term_b3311_4_rib_RF2_2
   4 GTP C10H12N5O14P3 + 8 H2O + tl_term_b3311_4_rib_cplx2 -> 4 EF-G.GDP + 4 EF-Tu.GDP + 4 RF2_mono_inact + 4 RF3_mono.GDP_inact + 4 Rrf_mono_inact + 4 b3311 [aa] + b3311_mRNA_2 + 4 GDP C10H12N5O11P2 + 12 H+ + 4 leu1_tRNA + 12 Phosphate + 4 rib_70

11235. tl_term_b3312_1_rib1
   RF1_mono + RF3_mono.GDP + Rrf_mono + rib_70_elo2_b3312_1_cplx <-> tl_term_b3312_1_rib_cplx

11236. tl_term_b3312_1_rib2
   GTP C10H12N5O14P3 + 2 H2O + tl_term_b3312_1_rib_cplx -> EF-G.GDP + EF-Tu.GDP + RF1_mono_inact + RF3_mono.GDP_inact + Rrf_mono_inact + ala1_tRNA + b3312 [aa] + b3312_mRNA_2 + GDP C10H12N5O11P2 + 3 H+ + 3 Phosphate + rib_70

11237. b3312_CONV2
   b3312_mRNA_2 -> b3312_mRNA_1

11238. tl_term_b3312_1_rib_RF2_1
   RF2_mono + RF3_mono.GDP + Rrf_mono + rib_70_elo2_b3312_1_cplx <-> tl_term_b3312_1_rib_cplx2

11239. tl_term_b3312_1_rib_RF2_2
   GTP C10H12N5O14P3 + 2 H2O + tl_term_b3312_1_rib_cplx2 -> EF-G.GDP + EF-Tu.GDP + RF2_mono_inact + RF3_mono.GDP_inact + Rrf_mono_inact + ala1_tRNA + b3312 [aa] + b3312_mRNA_2 + GDP C10H12N5O11P2 + 3 H+ + 3 Phosphate + rib_70

11240. tl_term_b3312_3_rib1
   3 RF1_mono + 3 RF3_mono.GDP + 3 Rrf_mono + rib_70_elo2_b3312_3_cplx <-> tl_term_b3312_3_rib_cplx

11241. tl_term_b3312_3_rib2
   3 GTP C10H12N5O14P3 + 6 H2O + tl_term_b3312_3_rib_cplx -> 3 EF-G.GDP + 3 EF-Tu.GDP + 3 RF1_mono_inact + 3 RF3_mono.GDP_inact + 3 Rrf_mono_inact + 3 ala1_tRNA + 3 b3312 [aa] + b3312_mRNA_2 + 3 GDP C10H12N5O11P2 + 9 H+ + 9 Phosphate + 3 rib_70

11242. tl_term_b3312_3_rib_RF2_1
   3 RF2_mono + 3 RF3_mono.GDP + 3 Rrf_mono + rib_70_elo2_b3312_3_cplx <-> tl_term_b3312_3_rib_cplx2

11243. tl_term_b3312_3_rib_RF2_2
   3 GTP C10H12N5O14P3 + 6 H2O + tl_term_b3312_3_rib_cplx2 -> 3 EF-G.GDP + 3 EF-Tu.GDP + 3 RF2_mono_inact + 3 RF3_mono.GDP_inact + 3 Rrf_mono_inact + 3 ala1_tRNA + 3 b3312 [aa] + b3312_mRNA_2 + 3 GDP C10H12N5O11P2 + 9 H+ + 9 Phosphate + 3 rib_70

11244. tl_term_b3313_1_rib1
   RF1_mono + RF3_mono.GDP + Rrf_mono + rib_70_elo2_b3313_1_cplx <-> tl_term_b3313_1_rib_cplx

11245. tl_term_b3313_1_rib2
   GTP C10H12N5O14P3 + 2 H2O + tl_term_b3313_1_rib_cplx -> EF-G.GDP + EF-Tu.GDP + RF1_mono_inact + RF3_mono.GDP_inact + Rrf_mono_inact + b3313 [aa] + b3313_mRNA_2 + GDP C10H12N5O11P2 + 3 H+ + met1_tRNA + 3 Phosphate + rib_70

11246. b3313_CONV2
   b3313_mRNA_2 -> b3313_mRNA_1

11247. tl_term_b3313_1_rib_RF2_1
   RF2_mono + RF3_mono.GDP + Rrf_mono + rib_70_elo2_b3313_1_cplx <-> tl_term_b3313_1_rib_cplx2

11248. tl_term_b3313_1_rib_RF2_2
   GTP C10H12N5O14P3 + 2 H2O + tl_term_b3313_1_rib_cplx2 -> EF-G.GDP + EF-Tu.GDP + RF2_mono_inact + RF3_mono.GDP_inact + Rrf_mono_inact + b3313 [aa] + b3313_mRNA_2 + GDP C10H12N5O11P2 + 3 H+ + met1_tRNA + 3 Phosphate + rib_70

11249. tl_term_b3313_4_rib1
   4 RF1_mono + 4 RF3_mono.GDP + 4 Rrf_mono + rib_70_elo2_b3313_4_cplx <-> tl_term_b3313_4_rib_cplx

11250. tl_term_b3313_4_rib2
   4 GTP C10H12N5O14P3 + 8 H2O + tl_term_b3313_4_rib_cplx -> 4 EF-G.GDP + 4 EF-Tu.GDP + 4 RF1_mono_inact + 4 RF3_mono.GDP_inact + 4 Rrf_mono_inact + 4 b3313 [aa] + b3313_mRNA_2 + 4 GDP C10H12N5O11P2 + 12 H+ + 4 met1_tRNA + 12 Phosphate + 4 rib_70

11251. tl_term_b3313_4_rib_RF2_1
   4 RF2_mono + 4 RF3_mono.GDP + 4 Rrf_mono + rib_70_elo2_b3313_4_cplx <-> tl_term_b3313_4_rib_cplx2

11252. tl_term_b3313_4_rib_RF2_2
   4 GTP C10H12N5O14P3 + 8 H2O + tl_term_b3313_4_rib_cplx2 -> 4 EF-G.GDP + 4 EF-Tu.GDP + 4 RF2_mono_inact + 4 RF3_mono.GDP_inact + 4 Rrf_mono_inact + 4 b3313 [aa] + b3313_mRNA_2 + 4 GDP C10H12N5O11P2 + 12 H+ + 4 met1_tRNA + 12 Phosphate + 4 rib_70

11253. tl_term_b3313_8_rib1
   8 RF1_mono + 8 RF3_mono.GDP + 8 Rrf_mono + rib_70_elo2_b3313_8_cplx <-> tl_term_b3313_8_rib_cplx

11254. tl_term_b3313_8_rib2
   8 GTP C10H12N5O14P3 + 16 H2O + tl_term_b3313_8_rib_cplx -> 8 EF-G.GDP + 8 EF-Tu.GDP + 8 RF1_mono_inact + 8 RF3_mono.GDP_inact + 8 Rrf_mono_inact + 8 b3313 [aa] + b3313_mRNA_2 + 8 GDP C10H12N5O11P2 + 24 H+ + 8 met1_tRNA + 24 Phosphate + 8 rib_70

11255. tl_term_b3313_8_rib_RF2_1
   8 RF2_mono + 8 RF3_mono.GDP + 8 Rrf_mono + rib_70_elo2_b3313_8_cplx <-> tl_term_b3313_8_rib_cplx2

11256. tl_term_b3313_8_rib_RF2_2
   8 GTP C10H12N5O14P3 + 16 H2O + tl_term_b3313_8_rib_cplx2 -> 8 EF-G.GDP + 8 EF-Tu.GDP + 8 RF2_mono_inact + 8 RF3_mono.GDP_inact + 8 Rrf_mono_inact + 8 b3313 [aa] + b3313_mRNA_2 + 8 GDP C10H12N5O11P2 + 24 H+ + 8 met1_tRNA + 24 Phosphate + 8 rib_70

11257. tl_term_b3314_13_rib1
   13 RF1_mono + 13 RF3_mono.GDP + 13 Rrf_mono + rib_70_elo2_b3314_13_cplx <-> tl_term_b3314_13_rib_cplx

11258. tl_term_b3314_13_rib2
   13 GTP C10H12N5O14P3 + 26 H2O + tl_term_b3314_13_rib_cplx -> 13 EF-G.GDP + 13 EF-Tu.GDP + 13 RF1_mono_inact + 13 RF3_mono.GDP_inact + 13 Rrf_mono_inact + 13 b3314 [aa] + b3314_mRNA_2 + 13 GDP C10H12N5O11P2 + 39 H+ + 13 lys1_tRNA + 39 Phosphate + 13 rib_70

11259. b3314_CONV2
   b3314_mRNA_2 -> b3314_mRNA_1

11260. tl_term_b3314_13_rib_RF2_1
   13 RF2_mono + 13 RF3_mono.GDP + 13 Rrf_mono + rib_70_elo2_b3314_13_cplx <-> tl_term_b3314_13_rib_cplx2

11261. tl_term_b3314_13_rib_RF2_2
   13 GTP C10H12N5O14P3 + 26 H2O + tl_term_b3314_13_rib_cplx2 -> 13 EF-G.GDP + 13 EF-Tu.GDP + 13 RF2_mono_inact + 13 RF3_mono.GDP_inact + 13 Rrf_mono_inact + 13 b3314 [aa] + b3314_mRNA_2 + 13 GDP C10H12N5O11P2 + 39 H+ + 13 lys1_tRNA + 39 Phosphate + 13 rib_70

11262. tl_term_b3314_1_rib1
   RF1_mono + RF3_mono.GDP + Rrf_mono + rib_70_elo2_b3314_1_cplx <-> tl_term_b3314_1_rib_cplx

11263. tl_term_b3314_1_rib2
   GTP C10H12N5O14P3 + 2 H2O + tl_term_b3314_1_rib_cplx -> EF-G.GDP + EF-Tu.GDP + RF1_mono_inact + RF3_mono.GDP_inact + Rrf_mono_inact + b3314 [aa] + b3314_mRNA_2 + GDP C10H12N5O11P2 + 3 H+ + lys1_tRNA + 3 Phosphate + rib_70

11264. tl_term_b3314_1_rib_RF2_1
   RF2_mono + RF3_mono.GDP + Rrf_mono + rib_70_elo2_b3314_1_cplx <-> tl_term_b3314_1_rib_cplx2

11265. tl_term_b3314_1_rib_RF2_2
   GTP C10H12N5O14P3 + 2 H2O + tl_term_b3314_1_rib_cplx2 -> EF-G.GDP + EF-Tu.GDP + RF2_mono_inact + RF3_mono.GDP_inact + Rrf_mono_inact + b3314 [aa] + b3314_mRNA_2 + GDP C10H12N5O11P2 + 3 H+ + lys1_tRNA + 3 Phosphate + rib_70

11266. tl_term_b3314_6_rib1
   6 RF1_mono + 6 RF3_mono.GDP + 6 Rrf_mono + rib_70_elo2_b3314_6_cplx <-> tl_term_b3314_6_rib_cplx

11267. tl_term_b3314_6_rib2
   6 GTP C10H12N5O14P3 + 12 H2O + tl_term_b3314_6_rib_cplx -> 6 EF-G.GDP + 6 EF-Tu.GDP + 6 RF1_mono_inact + 6 RF3_mono.GDP_inact + 6 Rrf_mono_inact + 6 b3314 [aa] + b3314_mRNA_2 + 6 GDP C10H12N5O11P2 + 18 H+ + 6 lys1_tRNA + 18 Phosphate + 6 rib_70

11268. tl_term_b3314_6_rib_RF2_1
   6 RF2_mono + 6 RF3_mono.GDP + 6 Rrf_mono + rib_70_elo2_b3314_6_cplx <-> tl_term_b3314_6_rib_cplx2

11269. tl_term_b3314_6_rib_RF2_2
   6 GTP C10H12N5O14P3 + 12 H2O + tl_term_b3314_6_rib_cplx2 -> 6 EF-G.GDP + 6 EF-Tu.GDP + 6 RF2_mono_inact + 6 RF3_mono.GDP_inact + 6 Rrf_mono_inact + 6 b3314 [aa] + b3314_mRNA_2 + 6 GDP C10H12N5O11P2 + 18 H+ + 6 lys1_tRNA + 18 Phosphate + 6 rib_70

11270. tl_term_b3315_1_rib1
   RF1_mono + RF3_mono.GDP + Rrf_mono + rib_70_elo2_b3315_1_cplx <-> tl_term_b3315_1_rib_cplx

11271. tl_term_b3315_1_rib2
   GTP C10H12N5O14P3 + 2 H2O + tl_term_b3315_1_rib_cplx -> EF-G.GDP + EF-Tu.GDP + RF1_mono_inact + RF3_mono.GDP_inact + Rrf_mono_inact + arg1_tRNA + b3315 [aa] + b3315_mRNA_2 + GDP C10H12N5O11P2 + 3 H+ + 3 Phosphate + rib_70

11272. b3315_CONV2
   b3315_mRNA_2 -> b3315_mRNA_1

11273. tl_term_b3315_3_rib1
   3 RF1_mono + 3 RF3_mono.GDP + 3 Rrf_mono + rib_70_elo2_b3315_3_cplx <-> tl_term_b3315_3_rib_cplx

11274. tl_term_b3315_3_rib2
   3 GTP C10H12N5O14P3 + 6 H2O + tl_term_b3315_3_rib_cplx -> 3 EF-G.GDP + 3 EF-Tu.GDP + 3 RF1_mono_inact + 3 RF3_mono.GDP_inact + 3 Rrf_mono_inact + 3 arg1_tRNA + 3 b3315 [aa] + b3315_mRNA_2 + 3 GDP C10H12N5O11P2 + 9 H+ + 9 Phosphate + 3 rib_70

11275. tl_term_b3315_6_rib1
   6 RF1_mono + 6 RF3_mono.GDP + 6 Rrf_mono + rib_70_elo2_b3315_6_cplx <-> tl_term_b3315_6_rib_cplx

11276. tl_term_b3315_6_rib2
   6 GTP C10H12N5O14P3 + 12 H2O + tl_term_b3315_6_rib_cplx -> 6 EF-G.GDP + 6 EF-Tu.GDP + 6 RF1_mono_inact + 6 RF3_mono.GDP_inact + 6 Rrf_mono_inact + 6 arg1_tRNA + 6 b3315 [aa] + b3315_mRNA_2 + 6 GDP C10H12N5O11P2 + 18 H+ + 18 Phosphate + 6 rib_70

11277. tl_term_b3316_1_rib1
   RF1_mono + RF3_mono.GDP + Rrf_mono + rib_70_elo2_b3316_1_cplx <-> tl_term_b3316_1_rib_cplx

11278. tl_term_b3316_1_rib2
   GTP C10H12N5O14P3 + 2 H2O + tl_term_b3316_1_rib_cplx -> EF-G.GDP + EF-Tu.GDP + RF1_mono_inact + RF3_mono.GDP_inact + Rrf_mono_inact + b3316 [aa] + b3316_mRNA_2 + GDP C10H12N5O11P2 + 3 H+ + lys1_tRNA + 3 Phosphate + rib_70

11279. b3316_CONV2
   b3316_mRNA_2 -> b3316_mRNA_1

11280. tl_term_b3316_1_rib_RF2_1
   RF2_mono + RF3_mono.GDP + Rrf_mono + rib_70_elo2_b3316_1_cplx <-> tl_term_b3316_1_rib_cplx2

11281. tl_term_b3316_1_rib_RF2_2
   GTP C10H12N5O14P3 + 2 H2O + tl_term_b3316_1_rib_cplx2 -> EF-G.GDP + EF-Tu.GDP + RF2_mono_inact + RF3_mono.GDP_inact + Rrf_mono_inact + b3316 [aa] + b3316_mRNA_2 + GDP C10H12N5O11P2 + 3 H+ + lys1_tRNA + 3 Phosphate + rib_70

11282. tl_term_b3316_2_rib1
   2 RF1_mono + 2 RF3_mono.GDP + 2 Rrf_mono + rib_70_elo2_b3316_2_cplx <-> tl_term_b3316_2_rib_cplx

11283. tl_term_b3316_2_rib2
   2 GTP C10H12N5O14P3 + 4 H2O + tl_term_b3316_2_rib_cplx -> 2 EF-G.GDP + 2 EF-Tu.GDP + 2 RF1_mono_inact + 2 RF3_mono.GDP_inact + 2 Rrf_mono_inact + 2 b3316 [aa] + b3316_mRNA_2 + 2 GDP C10H12N5O11P2 + 6 H+ + 2 lys1_tRNA + 6 Phosphate + 2 rib_70

11284. tl_term_b3316_2_rib_RF2_1
   2 RF2_mono + 2 RF3_mono.GDP + 2 Rrf_mono + rib_70_elo2_b3316_2_cplx <-> tl_term_b3316_2_rib_cplx2

11285. tl_term_b3316_2_rib_RF2_2
   2 GTP C10H12N5O14P3 + 4 H2O + tl_term_b3316_2_rib_cplx2 -> 2 EF-G.GDP + 2 EF-Tu.GDP + 2 RF2_mono_inact + 2 RF3_mono.GDP_inact + 2 Rrf_mono_inact + 2 b3316 [aa] + b3316_mRNA_2 + 2 GDP C10H12N5O11P2 + 6 H+ + 2 lys1_tRNA + 6 Phosphate + 2 rib_70

11286. tl_term_b3316_5_rib1
   5 RF1_mono + 5 RF3_mono.GDP + 5 Rrf_mono + rib_70_elo2_b3316_5_cplx <-> tl_term_b3316_5_rib_cplx

11287. tl_term_b3316_5_rib2
   5 GTP C10H12N5O14P3 + 10 H2O + tl_term_b3316_5_rib_cplx -> 5 EF-G.GDP + 5 EF-Tu.GDP + 5 RF1_mono_inact + 5 RF3_mono.GDP_inact + 5 Rrf_mono_inact + 5 b3316 [aa] + b3316_mRNA_2 + 5 GDP C10H12N5O11P2 + 15 H+ + 5 lys1_tRNA + 15 Phosphate + 5 rib_70

11288. tl_term_b3316_5_rib_RF2_1
   5 RF2_mono + 5 RF3_mono.GDP + 5 Rrf_mono + rib_70_elo2_b3316_5_cplx <-> tl_term_b3316_5_rib_cplx2

11289. tl_term_b3316_5_rib_RF2_2
   5 GTP C10H12N5O14P3 + 10 H2O + tl_term_b3316_5_rib_cplx2 -> 5 EF-G.GDP + 5 EF-Tu.GDP + 5 RF2_mono_inact + 5 RF3_mono.GDP_inact + 5 Rrf_mono_inact + 5 b3316 [aa] + b3316_mRNA_2 + 5 GDP C10H12N5O11P2 + 15 H+ + 5 lys1_tRNA + 15 Phosphate + 5 rib_70

11290. tl_term_b3317_16_rib1
   16 RF1_mono + 16 RF3_mono.GDP + 16 Rrf_mono + rib_70_elo2_b3317_16_cplx <-> tl_term_b3317_16_rib_cplx

11291. tl_term_b3317_16_rib2
   16 GTP C10H12N5O14P3 + 32 H2O + tl_term_b3317_16_rib_cplx -> 16 EF-G.GDP + 16 EF-Tu.GDP + 16 RF1_mono_inact + 16 RF3_mono.GDP_inact + 16 Rrf_mono_inact + 16 b3317 [aa] + b3317_mRNA_2 + 16 GDP C10H12N5O11P2 + 48 H+ + 16 lys1_tRNA + 48 Phosphate + 16 rib_70